# Cardiolipin Biosynthesis CL(18:1(9Z)/20:3(11Z,14Z,17Z)/18:1(9Z)/20:2(11Z,14Z)) (SMP0654207)

Organism: Rattus norvegicus
Category: Metabolite Pathway / Metabolic
Propagated by homology from SMP0215402

## Summary
Cardiolipin (CL) is an important component of the inner mitochondrial membrane where it constitutes about 20% of the total lipid composition. It is essential for the optimal function of numerous enzymes that are involved in mitochondrial energy metabolism (Wikipedia). Cardiolipin biosynthesis occurs mainly in the mitochondria, but there also exists an alternative synthesis route for CDP-diacylglycerol that takes place in the endoplasmic reticulum. This second route may supplement this pathway. All membrane-localized enzymes are coloured dark green in the image. First, dihydroxyacetone phosphate (or glycerone phosphate) from glycolysis is used by the cytosolic enzyme glycerol-3-phosphate dehydrogenase [NAD(+)] to synthesize sn-glycerol 3-phosphate. Second, the mitochondrial outer membrane enzyme glycerol-3-phosphate acyltransferase esterifies an acyl-group to the sn-1 position of sn-glycerol 3-phosphate to form 1-acyl-sn-glycerol 3-phosphate (lysophosphatidic acid or LPA). Third, the enzyme 1-acyl-sn-glycerol-3-phosphate acyltransferase converts LPA into phosphatidic acid (PA or 1,2-diacyl-sn-glycerol 3-phosphate) by esterifying an acyl-group to the sn-2 position of the glycerol backbone. PA is then transferred to the inner mitochondrial membrane to continue cardiolipin synthesis. Fourth, magnesium-dependent phosphatidate cytidylyltransferase catalyzes the conversion of PA into CDP-diacylglycerol. Fifth, CDP-diacylglycerol--glycerol-3-phosphate 3-phosphatidyltransferase synthesizes phosphatidylglycerophosphate (PGP). Sixth, phosphatidylglycerophosphatase and protein-tyrosine phosphatase dephosphorylates PGP to form phosphatidylglycerol (PG). Last, cardiolipin synthase catalyzes the synthesis of cardiolipin by transferring a phosphatidyl group from a second CDP-diacylglycerol to PG. It requires a divalent metal cation cofactor.

## References
PMID 15057822, PMID 22673903, PMID 15489334, PMID 15632090